One subsystem of Path2Models BMID000000140357, a genome-scale metabolic model of Selenomonas ruminantium subsp. lactilytica (strain NBRC 103574 / TAM6421): 42 reactions and 34 genes.
The model assigns no subsystems; reactions are grouped by the KEGG pathway of their KEGG reaction, so a group may be only a fragment of its pathway. Arrows are two-way because the pipeline did not curate directions.

1. porphobilinogen:(4-[2-carboxyethyl]-3-[carboxymethyl]pyrrol-2-yl)methyltransferase (hydrolysing), EC 2.5.1.61, 4.2.1.24, 4.3.1.8
   H2O + 4 porphobilinogen(1-) <-> 4 NH4(+) + preuroporphyrinogen(8-)  (intracellular)
   Genes: SELR_23820
   KEGG R00084

2. Hydroxymethylbilane hydro-lyase(cyclizing), EC 4.2.1.75
   H2O + uroporphyrinogen III(8-) <-> preuroporphyrinogen(8-)  (intracellular)
   Genes: SELR_23810
   KEGG R03165

3. 5-aminolevulinate hydro-lyase (adding 5-aminolevulinate and cyclizing; porphobilinogen-forming), EC 4.2.1.24
   H(+) + 2 H2O + porphobilinogen(1-) <-> 2 5-aminolevulinate  (intracellular)
   Genes: SELR_23800
   KEGG R00036

4. (S)-4-Amino-5-oxopentanoate 4,5-aminomutase, EC 5.4.3.8
   5-aminolevulinate <-> (S)-4-amino-5-oxopentanoic acid zwitterion  (intracellular)
   Genes: SELR_23790
   KEGG R02272

5. L-glutamate-semialdehyde: NADP+ oxidoreductase(L-glutamyl-tRNA(Glu)-forming), EC 1.2.1.70
   H(+) + NADPH + L-glutamyl-tRNA(Glu) <-> (S)-4-amino-5-oxopentanoic acid zwitterion + NADP(+) + tRNA(Glu)  (intracellular)
   Genes: SELR_23830
   KEGG R04109

6. R05812, EC 1.3.1.54
   H(+) + cobalt-precorrin-6A + NADPH <-> NADP(+) + cobalt-dihydro-precorrin 6  (intracellular)
   Genes: SELR_08800
   KEGG R05812

7. R07774, EC 2.1.1.-
   CO(2) + S-adenosyl-L-homocysteine + cobalt-precorrin-7 <-> S-adenosyl-L-methionine + cobalt-dihydro-precorrin 6  (intracellular)
   Genes: SELR_17450
   KEGG R07774

8. coproporphyrinogen-III:S-adenosyl-L-methionine oxidoreductase(decarboxylating), EC 1.3.99.22
   2 CO(2) + 2 5'-deoxyadenosine + protoporphyrinogen(2-) + 2 L-methionine zwitterion <-> 2 S-adenosyl-L-methionine + coproporphyrinogen III(4-)  (intracellular)
   Genes: SELR_06290 or SELR_09500 or SELR_11700
   KEGG R06895

9. S-adenosyl-L-methionine:uroporphyrin-III C-methyltransferase, EC 2.1.1.107
   H(+) + 2 S-adenosyl-L-homocysteine + dihydrosirohydrochlorin <-> 2 S-adenosyl-L-methionine + uroporphyrinogen III(8-)  (intracellular)
   Genes: SELR_23810
   KEGG R03194

10. S-adenosyl-L-methionine:cobalt-factor-II C20-methyltransferase, EC 2.1.1.151
   H(+) + S-adenosyl-L-homocysteine + cobalt-factor III <-> S-adenosyl-L-methionine + cobalt-sirohydrochlorin  (intracellular)
   Genes: SELR_17040
   KEGG R05808

11. R05809, EC 2.1.1.131
   S-adenosyl-L-homocysteine + cobalt-precorrin 4 <-> S-adenosyl-L-methionine + cobalt-precorrin 3  (intracellular)
   Genes: SELR_08790
   KEGG R05809

12. cobalt-precorrin-4 methyltransferase, EC 2.1.1.133
   H(+) + S-adenosyl-L-homocysteine + cobalt-precorrin 5 <-> S-adenosyl-L-methionine + cobalt-precorrin 4  (intracellular)
   Genes: SELR_08770
   KEGG R05810

13. S-adenosyl-L-methionine:precorrin-7 C15-methyltransferase (C-12-decarboxylating), EC 2.1.1.196
   H(+) + S-adenosyl-L-homocysteine + cobalt-precorrin-8X <-> S-adenosyl-L-methionine + cobalt-precorrin-7  (intracellular)
   Genes: SELR_08760
   KEGG R07775

14. S-adenosyl-L-methionine:precorrin-4 C20-methyltransferase, EC 2.1.1.130
   H(+) + precorrin-3A(7-) + S-adenosyl-L-homocysteine <-> S-adenosyl-L-methionine + dihydrosirohydrochlorin  (intracellular)
   Genes: SELR_17040
   KEGG R03948

15. S-adenosyl-L-methionine:precorrin-3B C17-methyltransferase, EC 2.1.1.131
   2 H(+) + precorrin-4(8-) + S-adenosyl-L-homocysteine <-> precorrin-3B(7-) + S-adenosyl-L-methionine  (intracellular)
   Genes: SELR_08790
   KEGG R05180

16. S-adenosyl-L-methionine:precorrin-4 C11 methyltransferase, EC 2.1.1.133
   H(+) + precorrin-5(8-) + S-adenosyl-L-homocysteine <-> precorrin-4(8-) + S-adenosyl-L-methionine  (intracellular)
   Genes: SELR_08770
   KEGG R05181

17. S-adenosyl-L-methionine:cobalt-precorrin-5B (C1)-methyltransferase, EC 2.1.1.195
   2 H(+) + S-adenosyl-L-homocysteine + cobalt-precorrin-6A <-> S-adenosyl-L-methionine + Cobalt-precorrin 5B  (intracellular)
   Genes: SELR_17480
   KEGG R07773

18. cobalt-precorrin 5A acylhydrolase, EC 3.7.1.12
   H(+) + acetaldehyde + Cobalt-precorrin 5B <-> 2 H(+) + H2O + cobalt-precorrin 5  (intracellular)
   Genes: SELR_08780
   KEGG R07772

19. S-Adenosyl-L-methionine:uroporphyrin-III C-methyltransferase, EC 1.3.1.76, 2.1.1.107
   H(+) + NADH(2-) + sirohydrochlorin <-> NAD(+) + dihydrosirohydrochlorin  (intracellular)
   Genes: SELR_23840
   KEGG R03947

20. sirohydrochlorin cobalt-lyase, EC 4.99.1.3
   H(+) + cobalt-sirohydrochlorin <-> Co(2+) + sirohydrochlorin  (intracellular)
   Genes: SELR_08950 or SELR_17050
   KEGG R05807

21. S-Adenosyl-L-methionine:uroporphyrin-III C-methyltransferase, EC 4.99.1.4
   H(+) + 2 H(+) + siroheme <-> Fe(2+) + sirohydrochlorin  (intracellular)
   Genes: SELR_23840
   KEGG R02864

22. Coproporphyrinogen:oxygen oxidoreductase(decarboxylating), EC 1.3.3.3
   2 H(+) + dioxygen + coproporphyrinogen III(4-) <-> 2 CO(2) + 2 H2O + protoporphyrinogen(2-)  (intracellular)
   Genes: SELR_06290 or SELR_09500 or SELR_11700
   KEGG R03220

23. L-threonine-O-3-phosphate carboxy-lyase, EC 4.1.1.81
   H(+) + O-phosphonato-L-threonine(2-) <-> CO(2) + (R)-1-ammoniopropan-2-yl phosphate(1-)  (intracellular)
   Genes: SELR_20690
   KEGG R06530

24. adenosylcobyric acid:(R)-1-aminopropan-2-yl phosphate ligase, EC 6.3.1.10
   H(+) + ADP + adenosylcobinamide phosphate(1-) + phosphate <-> (R)-1-ammoniopropan-2-yl phosphate(1-) + ATP + adenosylcobyrate  (intracellular)
   Genes: SELR_09270
   KEGG R06529

25. R05225, EC 6.3.5.10
   4 H(+) + 4 ADP + adenosylcobyrate + 4 L-glutamate + 4 phosphate <-> adenosylcob(III)yrinate a,c-diamide + 4 H2O + 4 ATP + 4 L-glutamine zwitterion  (intracellular)
   Genes: SELR_09260
   KEGG R05225

26. ATP:cob(I)yrinic acid-a,c-diamide Cobeta-adenosyltransferase, EC 2.5.1.17
   H(+) + ATP + Cob(I)yrinate a,c diamide <-> adenosylcob(III)yrinate a,c-diamide + triphosphate(4-)  (intracellular)
   Genes: SELR_14470 or SELR_16950
   KEGG R05220

27. ATP:cobinamide Cobeta-adenosyltransferase, EC 2.5.1.17
   H(+) + cob(I)inamide + ATP <-> triphosphate(4-) + adenosylcobinamide  (intracellular)
   Genes: SELR_14470 or SELR_16950
   KEGG R07268

28. R05221, EC 2.7.1.156
   H(+) + ADP + adenosylcobinamide phosphate(1-) <-> ATP + adenosylcobinamide  (intracellular)
   Genes: SELR_09250
   KEGG R05221

29. R06558, EC 2.7.1.156
   H(+) + GTP + adenosylcobinamide <-> H(+) + GDP(2-) + adenosylcobinamide phosphate(1-)  (intracellular)
   Genes: SELR_09250
   KEGG R06558

30. R05222, EC 2.7.7.62
   H(+) + GTP + adenosylcobinamide phosphate(1-) <-> diphosphate(3-) + adenosylcobinamide-GDP  (intracellular)
   Genes: SELR_09250
   KEGG R05222

31. R05223, EC 2.7.8.26
   H(+) + GMP(3-) + adenosylcobalamin <-> adenosylcobinamide-GDP + alpha-ribazole  (intracellular)
   Genes: SELR_09280 or SELR_12280
   KEGG R05223

32. R04594, EC 3.1.3.73
   alpha-ribazole + phosphate <-> alpha-ribazole 5'-phosphate(2-) + H2O  (intracellular)
   Genes: SELR_20680
   KEGG R04594

33. Nicotinate-nucleotide:dimethylbenzimidazole phospho-D-ribosyltransferase, EC 2.4.2.21
   H(+) + alpha-ribazole 5'-phosphate(2-) + nicotinate <-> 5,6-dimethylbenzimidazole + nicotinate beta-D-ribonucleotide  (intracellular)
   Genes: SELR_03070 or SELR_12270
   KEGG R04148

34. L-glutamate:tRNA(Glu) ligase (AMP-forming), EC 6.1.1.17, 6.1.1.24
   ATP + L-glutamate + tRNA(Glu) <-> diphosphate(3-) + AMP + L-glutamyl-tRNA(Glu)  (intracellular)
   Genes: SELR_06170
   KEGG R05578

35. adenosylcobyric acid:(R)-1-aminopropan-2-ol ligase (ADP-forming), EC 6.3.1.10
   H(+) + adenosylcobinamide + ADP + phosphate <-> (2R)-2-hydroxypropylammonium + ATP + adenosylcobyrate  (intracellular)
   Genes: SELR_09270
   KEGG R07302

36. adenosylcobinamide amidohydrolase, EC 3.5.1.90
   H2O + adenosylcobinamide <-> (2R)-2-hydroxypropylammonium + adenosylcobyrate  (intracellular)
   Genes: SELR_09270
   KEGG R05226

37. R05224, EC 6.3.5.9
   2 H2O + 2 ATP + 2 L-glutamine zwitterion + hydrogenobyrinate <-> 2 H(+) + 2 ADP + 2 L-glutamate + 2 phosphate + hydrogenobyrinate a,c-diamide  (intracellular)
   Genes: SELR_20700
   KEGG R05224

38. cobyrinate:L-glutamine amido-ligase (ADP-forming), EC 6.3.5.11
   2 H(+) + 2 ADP + 2 L-glutamate + 2 phosphate + cob(II)yrinic acid a,c diamide(4-) <-> cob(II)yrinate(6-) + 2 H2O + 2 ATP + 2 L-glutamine zwitterion  (intracellular)
   Genes: SELR_20700
   KEGG R05815

39. R05814, EC 5.4.1.2
   cob(II)yrinate(6-) <-> cobalt-precorrin-8X  (intracellular)
   Genes: SELR_09240
   KEGG R05814

40. precorrin-6Y:NADP+ oxidoreductase, EC 1.3.1.54
   H(+) + H(+) + precorrin-6A + NADPH <-> NADP(+) + precorrin-6B  (intracellular)
   Genes: SELR_08800
   KEGG R05150

41. Precorrin 8X 11,12-methylmutase, EC 5.4.1.2
   H(+) + precorrin-8X(7-) <-> hydrogenobyrinate  (intracellular)
   Genes: SELR_09240
   KEGG R05177

42. ATP:L-threonine O-phosphotransferase, EC 2.7.1.177
   H(+) + O-phosphonato-L-threonine(2-) + ADP <-> L-threonine zwitterion + ATP  (intracellular)
   Genes: SELR_20710
   KEGG R06531

Genes: SELR_06290, SELR_09500, SELR_11700, SELR_23810, SELR_23820, SELR_23800, SELR_23790, SELR_23830, SELR_06170, SELR_23840, SELR_08950, SELR_17050, SELR_17040, SELR_08790, SELR_08770, SELR_08800, SELR_17450, SELR_08760, SELR_09240, SELR_20700, SELR_14470, SELR_16950, SELR_09260, SELR_09250, SELR_20690, SELR_09280, SELR_12280, SELR_20680, SELR_03070, SELR_12270, SELR_09270, SELR_08780, SELR_17480, SELR_20710

Subsystem: Porphyrin and chlorophyll metabolism